One subsystem of AGORA2 Enterococcus faecalis RMC1, a genome-scale metabolic model of Enterococcus faecalis RMC1, version 2.01: 11 reactions and 9 genes.

reaction | equation | compartment | EC | gene rule | PMID
D-Fructose 1-Phosphate D-Glyceraldehyde-3-Phosphate-Lyase | D-Fructose 1-phosphate <=> Dihydroxyacetone phosphate + D-Glyceraldehyde | cytosol | 4.1.2.13 | WO5_RS10350 | -
Rhamnulose-1-phosphate aldolase | L-Rhamnulose 1-phosphate <=> Dihydroxyacetone phosphate + (S)-lactaldehyde | cytosol | 4.1.2.19 | WO5_RS06350 | -
Hexokinase (D-Mannose:ATP) | ATP + D-Mannose => ADP + H+ + D-Mannose 6-phosphate | cytosol | 2.7.1.1, 2.7.1.7 | - | -
Mannose-6-Phosphate Isomerase | D-Mannose 6-phosphate <=> D-Fructose 6-phosphate | cytosol | 5.3.1.8 | WO5_RS16550 | -
mannitol-1-phosphate 5-dehydrogenase | D-Mannitol 1-phosphate + NAD+ <=> D-Fructose 6-phosphate + H+ + NADH | cytosol | 1.1.1.17 | WO5_RS06245 | -
sorbitol-6-phosphate dehydrogenase | NAD+ + D-Sorbitol 6-phosphate <=> D-Fructose 6-phosphate + H+ + NADH | cytosol | 1.1.1.140 | WO5_RS04005 | -
Phosphomannomutase | D-Mannose 1-phosphate <=> D-Mannose 6-phosphate | cytosol | 5.4.2.8 | WO5_RS15950 | -
L-rhamnose isomerase | L-Rhamnose <=> L-Rhamnulose | cytosol | 5.3.1.14 | WO5_RS06345 | -
rhamnulokinase | ATP + L-Rhamnulose => ADP + H+ + L-Rhamnulose 1-phosphate | cytosol | 2.7.1.5 | WO5_RS06340 | -
xylose isomerase | D-glucose <=> D-Fructose | cytosol | 5.3.1.5 | WO5_RS07005 | -
Hexokinase (D-Fructose:ATP) | ATP + D-Fructose => ADP + D-Fructose 6-phosphate + H+ | cytosol | 2.7.1.1, 2.7.1.4 | - | -

Subsystem: Fructose and mannose metabolism